A KEGG organism pathway
Organism: Sugiyamaella lignohabitans (Eukaryotes > Fungi > Ascomycetes > Dipodascomycetes) (part 1 of 2)
Projected from a reference pathway through KEGG orthologs, so not all of it need apply to this organism.

## Reaction sequence 1
(1) beta-D-Glucose 6-phosphate <=> D-Glucono-1,5-lactone 6-phosphate. beta-D-Glucose 6-phosphate + NADP+ <=> D-Glucono-1,5-lactone 6-phosphate + NADPH + H+ (R02736, EC 1.1.1.363, 1.1.1.49). Catalysed by glucose-6-phosphate 1-dehydrogenase: ZWF1 (AWJ20_1891). Alternatively: beta-D-Glucose 6-phosphate + NAD+ <=> D-Glucono-1,5-lactone 6-phosphate + NADH + H+ (R10907, EC 1.1.1.363). Catalysed by glucose-6-phosphate 1-dehydrogenase: ZWF1.
(2) D-Glucono-1,5-lactone 6-phosphate <=> 6-Phospho-D-gluconate. D-Glucono-1,5-lactone 6-phosphate + H2O <=> 6-Phospho-D-gluconate (R02035, EC 3.1.1.31). Catalysed by 6-phosphogluconolactonase: SOL1 (AWJ20_1041).
(3) 6-Phospho-D-gluconate <=> D-Ribulose 5-phosphate. 6-Phospho-D-gluconate + NADP+ <=> D-Ribulose 5-phosphate + CO2 + NADPH + H+ (R01528, EC 1.1.1.44). Catalysed by 6-phosphogluconate dehydrogenase: GND2 (AWJ20_3676). Alternatively: 6-Phospho-D-gluconate + NAD+ <=> D-Ribulose 5-phosphate + CO2 + NADH + H+ (R10221, EC 1.1.1.343). Catalysed by 6-phosphogluconate dehydrogenase: GND2.
(4) D-Ribulose 5-phosphate <=> D-Xylulose 5-phosphate (R01529, EC 5.1.3.1). Catalysed by ribulose-phosphate 3-epimerase: RPE1 (AWJ20_1538).
(5) From the product of step 3: D-Ribulose 5-phosphate <=> D-Ribose 5-phosphate. D-Ribose 5-phosphate <=> D-Ribulose 5-phosphate (R01056, EC 5.3.1.6). Catalysed by ribose 5-phosphate isomerase A: RKI1 (AWJ20_3737); ribose 5-phosphate isomerase B: AWJ20_2309.
(6) D-Ribose 5-phosphate + D-Xylulose 5-phosphate <=> Sedoheptulose 7-phosphate + D-Glyceraldehyde 3-phosphate. Sedoheptulose 7-phosphate + D-Glyceraldehyde 3-phosphate <=> D-Ribose 5-phosphate + D-Xylulose 5-phosphate (R01641, EC 2.2.1.1). Catalysed by transketolase: TKL1 (AWJ20_3020).
(7) Sedoheptulose 7-phosphate + D-Glyceraldehyde 3-phosphate <=> D-Erythrose 4-phosphate + D-Fructose 6-phosphate (R08575, EC 2.2.1.2). Catalysed by transaldolase: NQM1 (AWJ20_1207).
(8) D-Erythrose 4-phosphate + D-Xylulose 5-phosphate <=> D-Fructose 6-phosphate + D-Glyceraldehyde 3-phosphate. D-Fructose 6-phosphate + D-Glyceraldehyde 3-phosphate <=> D-Erythrose 4-phosphate + D-Xylulose 5-phosphate (R01067, EC 2.2.1.1). Catalysed by transketolase: TKL1.
(9) D-Fructose 6-phosphate <=> alpha-D-Glucose 6-phosphate. alpha-D-Glucose 6-phosphate <=> D-Fructose 6-phosphate (R13199, EC 5.3.1.9). Catalysed by glucose-6-phosphate isomerase: PGI1 (AWJ20_119).
(10) alpha-D-Glucose 6-phosphate <=> beta-D-Glucose 6-phosphate (R02739, EC 5.1.3.15, 5.3.1.9). Catalysed by glucose-6-phosphate 1-epimerase: AWJ20_4873; glucose-6-phosphate isomerase: PGI1.

## Reaction sequence 2
(1) Formaldehyde <=> Glycerone. D-Xylulose 5-phosphate + Formaldehyde <=> D-Glyceraldehyde 3-phosphate + Glycerone (R01440, EC 2.2.1.3). Catalysed by dihydroxyacetone synthase: TKL1 (AWJ20_4479).
(2) Glycerone <=> Glycerone phosphate. ATP + Glycerone <=> ADP + Glycerone phosphate (R01011, EC 2.7.1.29). Catalysed by triose/dihydroxyacetone kinase / FAD-AMP lyase (cyclizing): DAK1 (AWJ20_2310), DAK2 (AWJ20_3444).
(3) Glycerone phosphate <=> D-Fructose 1,6-bisphosphate. D-Fructose 1,6-bisphosphate <=> Glycerone phosphate + D-Glyceraldehyde 3-phosphate (R01068, EC 4.1.2.13). Catalysed by fructose-bisphosphate aldolase, class II: AWJ20_2856, FBA1 (AWJ20_3601).
(4) D-Fructose 1,6-bisphosphate <=> D-Fructose 6-phosphate. D-Fructose 1,6-bisphosphate + H2O <=> D-Fructose 6-phosphate + Orthophosphate (R00762, EC 3.1.3.11). Catalysed by fructose-1,6-bisphosphatase I: FBP1 (AWJ20_3297).

## Reaction sequence 3 (genes listed for only part of it)
(1) CO2 + D-Ribulose 1,5-bisphosphate <=> 3-Phospho-D-glycerate. Reaction R00024. No gene is listed for this step.
(2) 3-Phospho-D-glycerate <=> 3-Phospho-D-glyceroyl phosphate. ATP + 3-Phospho-D-glycerate <=> ADP + 3-Phospho-D-glyceroyl phosphate (R01512, EC 2.7.2.3). Catalysed by phosphoglycerate kinase: PGK1 (AWJ20_4625).
(3) 3-Phospho-D-glyceroyl phosphate <=> D-Glyceraldehyde 3-phosphate. D-Glyceraldehyde 3-phosphate + Orthophosphate + NAD+ <=> 3-Phospho-D-glyceroyl phosphate + NADH + H+ (R01061, EC 1.2.1.12). Catalysed by glyceraldehyde 3-phosphate dehydrogenase (phosphorylating): TDH3 (AWJ20_2606), TDH1 (AWJ20_3419).
(4) D-Glyceraldehyde 3-phosphate <=> Glycerone phosphate (R01015, EC 5.3.1.1). Catalysed by triosephosphate isomerase (TIM): TPI1 (AWJ20_781).
(5) D-Glyceraldehyde 3-phosphate + Glycerone phosphate <=> D-Fructose 1,6-bisphosphate. Reaction R01068 (AWJ20_2856, FBA1), as in step 3 of reaction sequence 2.
(6) D-Fructose 1,6-bisphosphate <=> D-Fructose 6-phosphate. Reaction R00762 (FBP1), as in step 4 of reaction sequence 2.
(7) D-Fructose 6-phosphate + D-Glyceraldehyde 3-phosphate <=> D-Erythrose 4-phosphate + D-Xylulose 5-phosphate. Reaction R01067 (TKL1), as in step 8 of reaction sequence 1.
(8) D-Erythrose 4-phosphate + Glycerone phosphate <=> Sedoheptulose 1,7-bisphosphate. Sedoheptulose 1,7-bisphosphate <=> Glycerone phosphate + D-Erythrose 4-phosphate (R01829, EC 4.1.2.13). Catalysed by fructose-bisphosphate aldolase, class II: AWJ20_2856, FBA1.
(9) From the product of step 7: D-Erythrose 4-phosphate + D-Fructose 6-phosphate <=> Sedoheptulose 7-phosphate + D-Glyceraldehyde 3-phosphate. Reaction R08575 (NQM1), as in step 7 of reaction sequence 1.
(10) From the product of step 8: Sedoheptulose 1,7-bisphosphate <=> Sedoheptulose 7-phosphate. Reaction R01845. No gene is listed for this step.
(11) Sedoheptulose 7-phosphate + D-Glyceraldehyde 3-phosphate <=> D-Ribose 5-phosphate + D-Xylulose 5-phosphate. Reaction R01641 (TKL1), as in step 6 of reaction sequence 1.
(12) D-Ribose 5-phosphate <=> D-Ribulose 5-phosphate. Reaction R01056 (RKI1, AWJ20_2309), as in step 5 of reaction sequence 1.
(13) From the product of step 11: D-Xylulose 5-phosphate <=> D-Ribulose 5-phosphate. Reaction R01529 (RPE1), as in step 4 of reaction sequence 1.
(14) D-Ribulose 5-phosphate <=> D-Ribulose 1,5-bisphosphate. Reaction R01523. No gene is listed for this step.

## Reaction sequence 4 (genes listed for only part of it)
(1) Sulfate <=> Adenylyl sulfate. ATP + Sulfate <=> Diphosphate + Adenylyl sulfate (R00529, EC 2.7.7.4). Catalysed by sulfate adenylyltransferase: MET3 (AWJ20_2785).
(2) Adenylyl sulfate <=> 3'-Phosphoadenylyl sulfate. Reaction R00509. No gene is listed for this step.
(3) 3'-Phosphoadenylyl sulfate <=> Sulfite. Thioredoxin + 3'-Phosphoadenylyl sulfate <=> Thioredoxin disulfide + Sulfite + Adenosine 3',5'-bisphosphate (R02021, EC 1.8.4.8). Catalysed by phosphoadenosine phosphosulfate reductase: MET16 (AWJ20_282).
(4) Sulfite <=> Hydrogen sulfide. Hydrogen sulfide + 3 NADP+ + 3 H2O <=> Sulfite + 3 NADPH + 3 H+ (R00858, EC 1.8.1.2). Catalysed by sulfite reductase (NADPH) flavoprotein alpha-component: MET10 (AWJ20_2017); sulfite reductase (NADPH) hemoprotein beta-component: MET5 (AWJ20_243).

## Reaction sequence 5 (genes listed for only part of it)
(1) Phosphoenolpyruvate <=> Oxaloacetate. Reaction R00345. No gene is listed for this step.
(2) Oxaloacetate <=> L-Aspartate. L-Aspartate + 2-Oxoglutarate <=> Oxaloacetate + L-Glutamate (R00355, EC 2.6.1.1). Catalysed by aspartate aminotransferase, mitochondrial: AAT2 (AWJ20_5323).
(3) L-Aspartate <=> Oxaloacetate. Reaction R00355 (AAT2), as in step 2 of reaction sequence 5.
(4) Oxaloacetate <=> Phosphoenolpyruvate. ATP + Oxaloacetate <=> ADP + Phosphoenolpyruvate + CO2 (R00341, EC 4.1.1.49). Catalysed by phosphoenolpyruvate carboxykinase (ATP): PCK1 (AWJ20_729).

## Reaction sequence 6 (genes listed for only part of it)
(1) D-Galacturonate <=> L-Galactonate. Reaction R07676 or R10565. No gene is listed for this step.
(2) L-Galactonate <=> 2-Dehydro-3-deoxy-L-galactonate. L-Galactonate <=> 2-Dehydro-3-deoxy-L-galactonate + H2O (R10532, EC 4.2.1.146). Catalysed by L-galactonate dehydratase: AWJ20_3253, AWJ20_3295.
(3) 2-Dehydro-3-deoxy-L-galactonate <=> L-Glyceraldehyde. 2-Dehydro-3-deoxy-L-galactonate <=> Pyruvate + L-Glyceraldehyde (R10550, EC 4.1.2.54). Catalysed by L-threo-3-deoxy-hexylosonate aldolase: AWJ20_3293.
(4) L-Glyceraldehyde <=> Glycerol. L-Glyceraldehyde + NADPH + H+ <=> Glycerol + NADP+ (R10563, EC 1.1.1.372). Catalysed by L-glyceraldehyde reductase: YPR1 (AWJ20_926).

## Further reactions
- Acetyl-CoA <=> Malonyl-CoA. ATP + Acetyl-CoA + HCO3- <=> ADP + Orthophosphate + Malonyl-CoA (R00742, EC 6.4.1.2). Catalysed by acetyl-CoA carboxylase / biotin carboxylase 1: ACC1 (AWJ20_3760).
- 3-Hydroxypropionyl-CoA <=> Propenoyl-CoA. 3-Hydroxypropionyl-CoA <=> Propenoyl-CoA + H2O (R03045, EC 4.2.1.17). Catalysed by enoyl-CoA hydratase: EHD3 (AWJ20_1054).
- Succinate <=> Fumarate. Quinone + Succinate <=> Hydroquinone + Fumarate (R02164, EC 1.3.5.1). Catalysed by succinate dehydrogenase (ubiquinone) flavoprotein subunit: SDH1 (AWJ20_4699); succinate dehydrogenase (ubiquinone) iron-sulfur subunit: SDH2 (AWJ20_2469); succinate dehydrogenase (ubiquinone) membrane anchor subunit: SHH4 (AWJ20_1350).
- Fumarate <=> (S)-Malate. (S)-Malate <=> Fumarate + H2O (R01082, EC 4.2.1.2). Catalysed by fumarate hydratase, class II: FUM1 (AWJ20_2859).
- Crotonoyl-CoA <=> (S)-3-Hydroxybutanoyl-CoA. (S)-3-Hydroxybutanoyl-CoA <=> Crotonoyl-CoA + H2O (R03026, EC 4.2.1.17). Catalysed by enoyl-CoA hydratase: EHD3.
- Acetoacetyl-CoA <=> Acetyl-CoA. 2 Acetyl-CoA <=> CoA + Acetoacetyl-CoA (R00238, EC 2.3.1.9). Catalysed by acetyl-CoA C-acetyltransferase: ERG10 (AWJ20_239), ERG10 (AWJ20_4994).
- Pyruvate <=> Oxaloacetate. ATP + Pyruvate + HCO3- <=> ADP + Orthophosphate + Oxaloacetate (R00344, EC 6.4.1.1). Catalysed by pyruvate carboxylase: PYC2 (AWJ20_3031).
- Oxaloacetate <=> (S)-Malate. (S)-Malate + NAD+ <=> Oxaloacetate + NADH + H+ (R00342, EC 1.1.1.37). Catalysed by malate dehydrogenase: MDH1 (AWJ20_2901), MDH1 (AWJ20_411).
- 2-Oxoglutarate <=> Isocitrate. Isocitrate + NADP+ <=> 2-Oxoglutarate + CO2 + NADPH + H+ (R00267, EC 1.1.1.42). Catalysed by isocitrate dehydrogenase: IDP2 (AWJ20_938).
- Isocitrate <=> cis-Aconitate. Isocitrate <=> cis-Aconitate + H2O (R01900, EC 4.2.1.3). Catalysed by aconitate hydratase: ACO1 (AWJ20_1455).
- cis-Aconitate <=> Citrate. Citrate <=> cis-Aconitate + H2O (R01325, EC 4.2.1.3). Catalysed by aconitate hydratase: ACO1.
- Citrate <=> Acetyl-CoA. ATP + Citrate + CoA <=> ADP + Orthophosphate + Acetyl-CoA + Oxaloacetate (R00352, EC 2.3.3.8). Catalysed by ATP citrate (pro-S)-lyase: LSC1 (AWJ20_2117).
- 2-Oxoglutarate + Acetyl-CoA <=> (R)-2-Hydroxybutane-1,2,4-tricarboxylate. Acetyl-CoA + H2O + 2-Oxoglutarate <=> (R)-2-Hydroxybutane-1,2,4-tricarboxylate + CoA (R00271, EC 2.3.3.14). Catalysed by homocitrate synthase: LYS21 (AWJ20_418).
- (R)-2-Hydroxybutane-1,2,4-tricarboxylate <=> (Z)-But-1-ene-1,2,4-tricarboxylate. (R)-2-Hydroxybutane-1,2,4-tricarboxylate <=> (Z)-But-1-ene-1,2,4-tricarboxylate + H2O (R03444, EC 4.2.1.-). Catalysed by homoaconitase: ACO2 (AWJ20_2939).
- (Z)-But-1-ene-1,2,4-tricarboxylate <=> Homoisocitrate. Homoisocitrate <=> (Z)-But-1-ene-1,2,4-tricarboxylate + H2O (R04371, EC 4.2.1.36). Catalysed by homoaconitate hydratase: LYS4 (AWJ20_348).
- Homoisocitrate <=> 2-Oxoadipate. Homoisocitrate + NAD+ <=> 2-Oxoadipate + CO2 + NADH + H+ (R01934, EC 1.1.1.87). Catalysed by homoisocitrate dehydrogenase: LYS12 (AWJ20_5129).
- Oxaloacetate + Acetyl-CoA <=> Citrate. Citrate + CoA <=> Acetyl-CoA + H2O + Oxaloacetate (R00351, EC 2.3.3.1, 2.3.3.5). Catalysed by citrate synthase: CIT1 (AWJ20_4116); 2-methylcitrate synthase: CIT1 (AWJ20_3266).
- Isocitrate <=> Oxalosuccinate. Isocitrate + NADP+ <=> Oxalosuccinate + NADPH + H+ (R01899, EC 1.1.1.42). Catalysed by isocitrate dehydrogenase: IDP2.
- Oxalosuccinate <=> 2-Oxoglutarate. Oxalosuccinate <=> 2-Oxoglutarate + CO2 (R00268, EC 1.1.1.42). Catalysed by isocitrate dehydrogenase: IDP2.
- 2-Oxoglutarate <=> L-Glutamate. L-Glutamate + NADP+ + H2O <=> 2-Oxoglutarate + Ammonia + NADPH + H+ (R00248, EC 1.4.1.4). Catalysed by glutamate dehydrogenase (NADP+): GDH1 (AWJ20_1895).
- 5-Oxopentanoate <=> Glutarate. 5-Oxopentanoate + NAD+ + H2O <=> Glutarate + NADH + H+ (R02401, EC 1.2.1.20). Catalysed by succinate-semialdehyde dehydrogenase / glutarate-semialdehyde dehydrogenase: UGA2 (AWJ20_2004).
- Glutaryl-CoA <=> Crotonoyl-CoA. Glutaryl-CoA + Electron-transferring flavoprotein <=> Crotonoyl-CoA + Reduced electron-transferring flavoprotein + CO2 (R02488, EC 1.3.8.6). Catalysed by glutaryl-CoA dehydrogenase: AWJ20_115.
- Glycine <=> L-Serine. 5,10-Methylenetetrahydrofolate + Glycine + H2O <=> Tetrahydrofolate + L-Serine (R00945, EC 2.1.2.1). Catalysed by glycine hydroxymethyltransferase: SHM1 (AWJ20_4267), SHM2 (AWJ20_4628).
- L-Serine <=> Hydroxypyruvate. L-Serine + Glyoxylate <=> Hydroxypyruvate + Glycine (R00588, EC 2.6.1.45). Catalysed by alanine-glyoxylate transaminase / serine-glyoxylate transaminase / serine-pyruvate transaminase: AGX1 (AWJ20_5243).
- Hydroxypyruvate <=> D-Glycerate. D-Glycerate + NAD+ <=> Hydroxypyruvate + NADH + H+ (R01388, EC 1.1.1.26). Catalysed by glyoxylate reductase: GOR1 (AWJ20_3549), GOR1 (AWJ20_3947), GOR1 (AWJ20_833).
- 2-Phospho-D-glycerate <=> Phosphoenolpyruvate. 2-Phospho-D-glycerate <=> Phosphoenolpyruvate + H2O (R00658, EC 4.2.1.11). Catalysed by enolase 1/2/3: ENO1 (AWJ20_1925).
- 5-Carboxy-2-pentenoyl-CoA <=> (3S)-3-Hydroxyadipyl-CoA. 5-Carboxy-2-pentenoyl-CoA + H2O <=> (3S)-3-Hydroxyadipyl-CoA (R06942, EC 4.2.1.17). Catalysed by enoyl-CoA hydratase: EHD3.
- (3S)-3-Hydroxyadipyl-CoA <=> 3-Oxoadipyl-CoA. (3S)-3-Hydroxyadipyl-CoA + NAD+ <=> 3-Oxoadipyl-CoA + NADH + H+ (R06941, EC 1.1.1.157). Catalysed by 3-hydroxybutyryl-CoA dehydrogenase: AWJ20_5203.
- Pyruvate <=> L-Alanine. L-Alanine + 2-Oxoglutarate <=> Pyruvate + L-Glutamate (R00258, EC 2.6.1.2). Catalysed by alanine transaminase: ALT1 (AWJ20_2327).
- Acetate <=> Acetyl-CoA. ATP + Acetate + CoA <=> AMP + Diphosphate + Acetyl-CoA (R00235, EC 6.2.1.1). Catalysed by acetyl-CoA synthetase: ACS2 (AWJ20_2627), ACS2 (AWJ20_3780).
- Formate + Tetrahydrofolate <=> 10-Formyltetrahydrofolate. Tetrahydrofolate + Formate + ATP <=> ADP + Orthophosphate + 10-Formyltetrahydrofolate (R00943, EC 6.3.4.3). Catalysed by methylenetetrahydrofolate dehydrogenase (NADP+) / methenyltetrahydrofolate cyclohydrolase / formyltetrahydrofolate synthetase: MIS1 (AWJ20_1713), MIS1 (AWJ20_943).
- 10-Formyltetrahydrofolate <=> 5,10-Methenyltetrahydrofolate. 5,10-Methenyltetrahydrofolate + H2O <=> 10-Formyltetrahydrofolate + H+ (R01655, EC 3.5.4.9). Catalysed by methylenetetrahydrofolate dehydrogenase (NADP+) / methenyltetrahydrofolate cyclohydrolase / formyltetrahydrofolate synthetase: MIS1.
- 5,10-Methenyltetrahydrofolate <=> 5,10-Methylenetetrahydrofolate. 5,10-Methylenetetrahydrofolate + NADP+ <=> 5,10-Methenyltetrahydrofolate + NADPH (R01220, EC 1.5.1.5). Catalysed by methylenetetrahydrofolate dehydrogenase (NADP+) / methenyltetrahydrofolate cyclohydrolase / formyltetrahydrofolate synthetase: MIS1.
- (2R)-3-Sulfolactate <=> 3-Sulfopyruvate. (2R)-3-Sulfolactate + NAD+ <=> 3-Sulfopyruvate + NADH + H+ (R07136, EC 1.1.1.37). Catalysed by malate dehydrogenase: MDH1.
- D-Galactonate <=> 2-Dehydro-3-deoxy-D-galactonate. D-Galactonate <=> 2-Dehydro-3-deoxy-D-galactonate + H2O (R03033, EC 4.2.1.6). Catalysed by galactonate dehydratase: AWJ20_3368.
- L-Aspartate <=> 4-Phospho-L-aspartate. ATP + L-Aspartate <=> ADP + 4-Phospho-L-aspartate (R00480, EC 2.7.2.4). Catalysed by aspartate kinase: HOM3 (AWJ20_3147).
- 3-Oxopropanoate <=> Acetyl-CoA. 3-Oxopropanoate + CoA + NAD+ <=> Acetyl-CoA + CO2 + NADH + H+ (R00705, EC 1.2.1.18, 1.2.1.27). Catalysed by malonate-semialdehyde dehydrogenase (acetylating) / methylmalonate-semialdehyde dehydrogenase: ALD4 (AWJ20_516).
- 3-Oxopropanoate <=> Acetyl-CoA. 3-Oxopropanoate + CoA + NADP+ <=> Acetyl-CoA + CO2 + NADPH + H+ (R00706, EC 1.2.1.18). Catalysed by malonate-semialdehyde dehydrogenase (acetylating) / methylmalonate-semialdehyde dehydrogenase: ALD4.
- D-Fructose 6-phosphate <=> D-Fructose 1,6-bisphosphate. ATP + D-Fructose 6-phosphate <=> ADP + D-Fructose 1,6-bisphosphate (R00756, EC 2.7.1.11). Catalysed by 6-phosphofructokinase 1: PFK2 (AWJ20_1386).
- Catechol <=> cis,cis-Muconate. Catechol + Oxygen <=> cis,cis-Muconate (R00817, EC 1.13.11.1). Catalysed by catechol 1,2-dioxygenase: AWJ20_1116.
- 2-Methylcitrate <=> (Z)-But-2-ene-1,2,3-tricarboxylate. 2-Methylcitrate <=> (Z)-But-2-ene-1,2,3-tricarboxylate + H2O (R04424, EC 4.2.1.79). Catalysed by 2-methylcitrate dehydratase: PDH1 (AWJ20_3510).
- Acetaldehyde <=> Acetate. Acetaldehyde + NAD+ + H2O <=> Acetate + NADH + H+ (R00710, EC 1.2.1.3). Catalysed by aldehyde dehydrogenase (NAD+): ALD4 (AWJ20_1758), ALD2 (AWJ20_1884), ALD5 (AWJ20_1916), HFD1 (AWJ20_4602).
- Glycolate <=> Glyoxylate. Glycolate + Oxygen <=> Glyoxylate + Hydrogen peroxide (R00475, EC 1.1.3.15). Catalysed by (S)-2-hydroxy-acid oxidase: CYB2 (AWJ20_3369), CYB2 (AWJ20_4964).
- Glycolate <=> Glyoxylate. Glycolate + NAD+ <=> Glyoxylate + NADH + H+ (R00717, EC 1.1.1.26). Catalysed by glyoxylate reductase: GOR1.
- 3-Hydroxypropanoate <=> 3-Oxopropanoate. 3-Hydroxypropanoate + NAD+ <=> 3-Oxopropanoate + NADH + H+ (R01608, EC 1.1.1.59). Catalysed by 3-hydroxyisobutyrate/3-hydroxypropionate dehydrogenase: AWJ20_3507.
- Succinate <=> Succinyl-CoA. ITP + Succinate + CoA <=> IDP + Orthophosphate + Succinyl-CoA (R00727, EC 6.2.1.4). Catalysed by succinyl-CoA synthetase alpha subunit: LSC1 (AWJ20_688); succinyl-CoA synthetase beta subunit: LSC2 (AWJ20_681).
- Fumarate + Acetoacetate <=> 4-Fumarylacetoacetate. Acetoacetate + Fumarate <=> 4-Fumarylacetoacetate + H2O (R01364, EC 3.7.1.2). Catalysed by fumarylacetoacetase: AWJ20_2764.
- (S)-Malate <=> Glyoxylate. (S)-Malate + CoA <=> Acetyl-CoA + H2O + Glyoxylate (R00472, EC 2.3.3.9). Catalysed by malate synthase: DAL7 (AWJ20_1673), MLS1 (AWJ20_4065).
- Pyruvate <=> Phosphoenolpyruvate. ATP + Pyruvate <=> ADP + Phosphoenolpyruvate (R00200, EC 2.7.1.40). Catalysed by pyruvate kinase: CDC19 (AWJ20_2521).
- Pyruvate <=> Acetyl-CoA. Pyruvate + CoA + NAD+ <=> Acetyl-CoA + CO2 + NADH + H+ (R00209, EC 1.2.1.104). Catalysed by pyruvate dehydrogenase E1 component subunit alpha: PDA1 (AWJ20_2478); pyruvate dehydrogenase E1 component subunit beta: PDB1 (AWJ20_1825); dihydrolipoyl dehydrogenase: LPD1 (AWJ20_96); pyruvate dehydrogenase E2 component (dihydrolipoyllysine-residue acetyltransferase): LAT1 (AWJ20_3645).
- Succinate semialdehyde <=> Succinate. Succinate semialdehyde + NAD+ + H2O <=> Succinate + NADH + H+ (R00713, EC 1.2.1.16). Catalysed by succinate-semialdehyde dehydrogenase / glutarate-semialdehyde dehydrogenase: UGA2.
- Succinate semialdehyde <=> Succinate. Succinate semialdehyde + NADP+ + H2O <=> Succinate + NADPH + H+ (R00714, EC 1.2.1.16, 1.2.1.79). Catalysed by succinate-semialdehyde dehydrogenase / glutarate-semialdehyde dehydrogenase: UGA2.
- (S)-3-Hydroxybutanoyl-CoA <=> Acetoacetyl-CoA. (S)-3-Hydroxybutanoyl-CoA + NADP+ <=> Acetoacetyl-CoA + NADPH + H+ (R01976, EC 1.1.1.157). Catalysed by 3-hydroxybutyryl-CoA dehydrogenase: AWJ20_5203.

Name of this pathway: Microbial metabolism in diverse environments - Sugiyamaella lignohabitans
KEGG pathway slb01120
Class: Pathway map
